One subsystem of Generated from BioCyc Pathway/Genome Database (bernardnguyen/RetSynth), a genome-scale metabolic model of an organism or community that the file does not name: 4 reactions and 2 genes.

1. RXN-15849
   D-arginine + an oxidized electron acceptor => iminoarginine + a reduced electron acceptor  (CCO-CYTOSOL)
   Genes: PA3863

2. RXN-15850
   iminoarginine + H2O => 5-guanidino-2-oxo-pentanoate + ammonium  (CCO-CYTOSOL)

3. RXN-11194-CPD-824/AMMONIUM/NADH/PROTON//ARG/NAD/WATER.44., EC 1.4.1.-
   5-guanidino-2-oxo-pentanoate + ammonium + NADH + H+ => L-arginine + NAD+ + H2O  (CCO-CYTOSOL)
   Genes: PA3862

4. RXN-11194-CPD-824/AMMONIUM/NADPH/PROTON//ARG/NADP/WATER.46., EC 1.4.1.-
   5-guanidino-2-oxo-pentanoate + ammonium + NADPH + H+ => L-arginine + NADP+ + H2O  (CCO-CYTOSOL)
   Genes: PA3862

Subsystem: D-arginine degradation